A KEGG organism pathway
Organism: Methanosarcina thermophila CHTI-55 (Prokaryotes > Archaea > Methanobacteriota > Methanosarcina)
Genes are placed on KEGG's reference pathway by orthology. The organism may not use every step.

[Reactions]
* beta-Alanine <=> 3-Oxopropanoate. beta-Alanine + 2-Oxoglutarate <=> 3-Oxopropanoate + L-Glutamate (R00908, EC 2.6.1.19). Catalysed by 4-aminobutyrate aminotransferase: MSTHC_0339.
* beta-Alanine => D-4'-Phosphopantothenate. ATP + (R)-4-Phosphopantoate + beta-Alanine <=> AMP + Diphosphate + D-4'-Phosphopantothenate (R09379, EC 6.3.2.36). Catalysed by 4-phosphopantoate---beta-alanine ligase: MSTHC_2318.
* L-Aspartate => beta-Alanine. L-Aspartate <=> beta-Alanine + CO2 (R00489, EC 4.1.1.11). Catalysed by tyrosine decarboxylase / aspartate 1-decarboxylase: MSTHC_1464.

The pathway described above: beta-Alanine metabolism - Methanosarcina thermophila CHTI-55
KEGG pathway mthe00410
Class: Metabolism > Metabolism of other amino acids
